A KEGG organism pathway
Organism: Odocoileus virginianus (white-tailed deer) (Eukaryotes > Animals > Mammals > Artiodactyla) (part 10 of 13)
The steps and any description are KEGG's general ones. This genome's genes are matched to them by orthology.

Further reactions
- 6-Pyruvoyltetrahydropterin <=> 6-Lactoyl-5,6,7,8-tetrahydropterin. 6-Lactoyl-5,6,7,8-tetrahydropterin + NADP+ <=> 6-Pyruvoyltetrahydropterin + NADPH + H+ (R04285, EC 1.1.1.184, 1.1.1.21). Catalysed by aldehyde reductase: 110125857; carbonyl reductase 1: 139029643.
- 6-Lactoyl-5,6,7,8-tetrahydropterin <=> Tetrahydrobiopterin. Tetrahydrobiopterin + NADP+ <=> 6-Lactoyl-5,6,7,8-tetrahydropterin + NADPH + H+ (R01813, EC 1.1.1.153). Catalysed by sepiapterin reductase: SPR.
- Tetrahydrobiopterin <=> Dihydrobiopterin. Dihydrobiopterin + NADH + H+ <=> Tetrahydrobiopterin + NAD+ (R01793, EC 1.5.1.34). Catalysed by dihydropteridine reductase: QDPR (110148603).
- 7,8-Dihydrobiopterin <=> Sepiapterin. 7,8-Dihydrobiopterin + NADP+ <=> Sepiapterin + NADPH + H+ (R02975, EC 1.1.1.153, 1.1.1.184). Catalysed by sepiapterin reductase: SPR; carbonyl reductase 1: 139029643.
- Tetrahydrobiopterin <=> Dihydrobiopterin. Dihydrobiopterin + NADPH + H+ <=> Tetrahydrobiopterin + NADP+ (R01794, EC 1.5.1.34). Catalysed by dihydropteridine reductase: QDPR.
- Tetrahydrobiopterin <=> 4a-Hydroxytetrahydrobiopterin. L-Phenylalanine + Tetrahydrobiopterin + Oxygen <=> L-Tyrosine + 4a-Hydroxytetrahydrobiopterin (R07211, EC 1.14.16.1). Catalysed by phenylalanine-4-hydroxylase: PAH.
- 4a-Hydroxytetrahydrobiopterin <=> Dihydrobiopterin. 4a-Hydroxytetrahydrobiopterin <=> Dihydrobiopterin + H2O (R04734, EC 4.2.1.96). Catalysed by 4a-hydroxytetrahydrobiopterin dehydratase: PCBD1 (110127288), PCBD2 (110146914).
- Tetrahydrobiopterin <=> 4a-Hydroxytetrahydrobiopterin. L-Tyrosine + Tetrahydrobiopterin + Oxygen <=> 3,4-Dihydroxy-L-phenylalanine + 4a-Hydroxytetrahydrobiopterin (R07212, EC 1.14.16.2). Catalysed by tyrosine 3-monooxygenase: TH.
- Tetrahydrobiopterin <=> 4a-Hydroxytetrahydrobiopterin. L-Tryptophan + Tetrahydrobiopterin + Oxygen <=> 5-Hydroxy-L-tryptophan + 4a-Hydroxytetrahydrobiopterin (R07213, EC 1.14.16.4). Catalysed by tryptophan 5-monooxygenase: TPH2, TPH1.
- Tetrahydrobiopterin <=> 6-(1'-Hydroxy-2'-oxopropyl)-tetrahydropterin. Tetrahydrobiopterin + NADP+ <=> 6-(1'-Hydroxy-2'-oxopropyl)-tetrahydropterin + NADPH + H+ (R11764, EC 1.1.1.21). Catalysed by aldehyde reductase: 110125857.
- 6-(1'-Hydroxy-2'-oxopropyl)-tetrahydropterin <=> 6-Pyruvoyltetrahydropterin. 6-(1'-Hydroxy-2'-oxopropyl)-tetrahydropterin + NADP+ <=> 6-Pyruvoyltetrahydropterin + NADPH + H+ (R11763, EC 1.1.1.153). Catalysed by sepiapterin reductase: SPR.
- Tetrahydrobiopterin <=> 7,8-Dihydrobiopterin. Tetrahydrobiopterin + NADP+ <=> 7,8-Dihydrobiopterin + NADPH + H+ (R11765, EC 1.5.1.3). Catalysed by dihydrofolate reductase: DHFR.
- Naringenin <=> Naringenin 7-O-beta-D-glucoside. Naringenin 7-O-beta-D-glucoside + H2O <=> Naringenin + beta-D-Glucose (R13081, EC 3.2.1.21). Catalysed by beta-glucosidase: 110127253.
- N-Acetylneuraminate <=> N-Acetyl-D-mannosamine. N-Acetylneuraminate <=> N-Acetyl-D-mannosamine + Pyruvate (R01811, EC 4.1.3.3). Catalysed by N-acetylneuraminate lyase: NPL (110140178).
- Tyramine <=> 4-Hydroxyphenylacetaldehyde. Tyramine + H2O + Oxygen <=> 4-Hydroxyphenylacetaldehyde + Ammonia + Hydrogen peroxide (R02382, EC 1.4.3.4). Catalysed by monoamine oxidase: MAOB, MAOA.
- Very-long-chain acyl-CoA <=> Very-long-chain trans-2,3-dehydroacyl-CoA. Very-long-chain acyl-CoA + NADP+ <=> Very-long-chain trans-2,3-dehydroacyl-CoA + NADPH + H+ (R10828, EC 1.3.1.93). Catalysed by very-long-chain enoyl-CoA reductase: TECR (110152838).
- (S)-4-Hydroxymandelonitrile <=> Dhurrin. Dhurrin + H2O <=> (S)-4-Hydroxymandelonitrile + beta-D-Glucose (R10035, EC 3.2.1.21). Catalysed by beta-glucosidase: 110127253.
- Sphinganine <=> Sphinganine 1-phosphate. ATP + Sphinganine <=> ADP + Sphinganine 1-phosphate (R02976, EC 2.7.1.91). Catalysed by sphingosine kinase: SPHK2, SPHK1.
- Sphinganine 1-phosphate <=> Ethanolamine phosphate. Sphinganine 1-phosphate <=> Ethanolamine phosphate + Hexadecanal (R02464, EC 4.1.2.27). Catalysed by sphinganine-1-phosphate aldolase: SGPL1.
- Ethanolamine phosphate <=> Acetaldehyde. Ethanolamine phosphate + H2O <=> Acetaldehyde + Ammonia + Orthophosphate (R00748, EC 4.2.3.2). Catalysed by ethanolamine-phosphate phospho-lyase: ETNPPL (110145495).
- Sphinganine <=> Dihydroceramide. Dihydroceramide + H2O <=> Fatty acid + Sphinganine (R06518, EC 3.5.1.23). Catalysed by dihydroceramidase: ACER3 (110139595); acid ceramidase: ASAH1; neutral ceramidase: ASAH2.
- Sphinganine <=> Sphinganine 1-phosphate. Sphinganine 1-phosphate + H2O <=> Sphinganine + Orthophosphate (R06520, EC 3.1.3.4). Catalysed by phospholipid phosphatase: PLPP1, PLPP2, PLPP3; sphingosine-1-phosphate phosphatase 1: SGPP1 (110151058); sphingosine-1-phosphate phosphotase 2: SGPP2 (110148653).
- Phytosphingosine <=> Phytoceramide. Phytoceramide + H2O <=> Fatty acid + Phytosphingosine (R06528, EC 3.5.1.23). Catalysed by acid ceramidase: ASAH1; neutral ceramidase: ASAH2.
- N-Acylsphingosine <=> Ceramide 1-phosphate. ATP + N-Acylsphingosine <=> ADP + Ceramide 1-phosphate (R01495, EC 2.7.1.138). Catalysed by ceramide kinase: CERK (110137350).
- N-Acylsphingosine <=> Sphingosine. Acyl-CoA + Sphingosine <=> CoA + N-Acylsphingosine (R01496, EC 2.3.1.291, 2.3.1.297, 2.3.1.298, 2.3.1.299). Catalysed by sphingoid base N-stearoyltransferase: CERS1; sphingoid base N-palmitoyltransferase: CERS5, CERS6; very-long-chain ceramide synthase: CERS4, CERS2; very-long-chain ceramide synthase / ultra-long-chain ceramide synthase: CERS3.
- Sphingosine <=> Psychosine. UDP-alpha-D-galactose + Sphingosine <=> UDP + Psychosine (R01928, EC 2.4.1.47). Catalysed by ceramide galactosyltransferase: UGT8.
- Sphingosine <=> Sphingosine 1-phosphate. Sphingosine 1-phosphate + H2O <=> Sphingosine + Orthophosphate (R06521, EC 3.1.3.4). Catalysed by phospholipid phosphatase: PLPP1, PLPP2, PLPP3; sphingosine-1-phosphate phosphatase 1: SGPP1; sphingosine-1-phosphate phosphotase 2: SGPP2.
- Sphingosine <=> Psychosine. Psychosine + H2O <=> D-Galactose + Sphingosine (R13179, EC 3.2.1.46). Catalysed by galactosylceramidase: GALC (110149025).
- N-Acylsphingosine <=> Glucosylceramide. Glucosylceramide + H2O <=> D-Glucose + N-Acylsphingosine (R01498, EC 3.2.1.45). Catalysed by glucosylceramidase: GBA1 (110149777); non-lysosomal glucosylceramidase: GBA2 (110129210).
- N-Acylsphingosine <=> Sphingomyelin. Sphingomyelin + H2O <=> N-Acylsphingosine + Choline phosphate (R02541, EC 3.1.4.12). Catalysed by sphingomyelin phosphodiesterase: SMPD1 (110138851); sphingomyelin phosphodiesterase 2: SMPD2 (110141909); sphingomyelin phosphodiesterase 3: SMPD3 (110132008); sphingomyelin phosphodiesterase 4: SMPD4 (110143741); ectonucleotide pyrophosphatase/phosphodiesterase family member 7: ENPP7 (110140726), 110140839.
- N-Acylsphingosine <=> Galactosylceramide. Galactosylceramide + H2O <=> D-Galactose + N-Acylsphingosine (R03617, EC 3.2.1.46). Catalysed by galactosylceramidase: GALC.
- Galactosylceramide <=> GM4. Galactosylceramide + N-Acetylneuraminate <=> GM4 + H2O (R04018, EC 3.2.1.18). Catalysed by sialidase-1: NEU1 (110139424); sialidase-2/3/4: NEU2 (110137494), NEU4 (110150291), NEU3 (110150575).
- Galactosylceramide <=> Sulfatide. Sulfatide + H2O <=> Galactosylceramide + Sulfate (R04856, EC 3.1.6.8). Catalysed by arylsulfatase A: ARSA (110125047).
- N-Acylsphingosine <=> Ceramide 1-phosphate. Ceramide 1-phosphate + H2O <=> N-Acylsphingosine + Orthophosphate (R06522, EC 3.1.3.4). Catalysed by phospholipid phosphatase: PLPP1, PLPP2, PLPP3; sphingosine-1-phosphate phosphatase 1: SGPP1; sphingosine-1-phosphate phosphotase 2: SGPP2.
- N-Acylsphingosine <=> Sphingomyelin. N-Acylsphingosine + Phosphatidylcholine <=> Sphingomyelin + 1,2-Diacyl-sn-glycerol (R08969, EC 2.7.8.27). Catalysed by sphingomyelin synthase / ceramide phosphoethanolamine synthase / phosphatidylethanolamine phospholipase C: SGMS1 (110131420), SGMS2 (110142664).
- S-(Hydroxymethyl)glutathione <=> S-Formylglutathione. S-(Hydroxymethyl)glutathione + NAD+ <=> S-Formylglutathione + NADH + H+ (R06983, EC 1.1.1.284). Catalysed by S-(hydroxymethyl)glutathione dehydrogenase / alcohol dehydrogenase: ADH5.
- S-Formylglutathione <=> Formate. S-Formylglutathione + H2O <=> Formate + Glutathione (R00527, EC 3.1.2.12). Catalysed by S-formylglutathione hydrolase: ESD (110147496).
- (GlcNAc)2 (Man)5 (Asn)1 <=> (GlcNAc)3 (Man)5 (Asn)1. UDP-N-acetyl-D-glucosamine + G00012 <=> UDP + G00013 (R05983, EC 2.4.1.101). Catalysed by alpha-1,3-mannosyl-glycoprotein beta-1,2-N-acetylglucosaminyltransferase: MGAT1 (110146155).
- Molybdoenzyme molybdenum cofactor <=> Thio-molybdenum cofactor. Molybdoenzyme molybdenum cofactor + L-Cysteine + Reduced acceptor + H+ <=> Thio-molybdenum cofactor + L-Alanine + H2O + Acceptor (R11583, EC 2.8.1.9). Catalysed by molybdenum cofactor sulfurtransferase: MOCOS (110140414).
- Dopamine <=> 3,4-Dihydroxyphenylacetaldehyde. Dopamine + H2O + Oxygen <=> 3,4-Dihydroxyphenylacetaldehyde + Ammonia + Hydrogen peroxide (R04300, EC 1.4.3.4). Catalysed by monoamine oxidase: MAOB, MAOA.
- Dopamine <=> 3-Methoxytyramine. S-Adenosyl-L-methionine + Dopamine <=> S-Adenosyl-L-homocysteine + 3-Methoxytyramine (R04301, EC 2.1.1.6). Catalysed by catechol O-methyltransferase: COMT (110143759), TOMT (139037128).
- 3-Methoxytyramine <=> 3-Methoxy-4-hydroxyphenylacetaldehyde. 3-Methoxytyramine + H2O + Oxygen <=> 3-Methoxy-4-hydroxyphenylacetaldehyde + Hydrogen peroxide + Ammonia (R04890, EC 1.4.3.4). Catalysed by monoamine oxidase: MAOB, MAOA.
- 3-Methoxy-4-hydroxyphenylacetaldehyde <=> Homovanillate. 3-Methoxy-4-hydroxyphenylacetaldehyde + NAD+ + H2O <=> Homovanillate + NADH + H+ (R04888, EC 1.2.1.5). Catalysed by aldehyde dehydrogenase (NAD(P)+): 110129395, ALDH3B1, ALDH3A1.
- Homovanillate <=> 3,4-Dihydroxyphenylacetate. S-Adenosyl-L-methionine + 3,4-Dihydroxyphenylacetate <=> S-Adenosyl-L-homocysteine + Homovanillate (R03304, EC 2.1.1.6). Catalysed by catechol O-methyltransferase: COMT, TOMT.
- 3-Methoxy-4-hydroxyphenylacetaldehyde <=> Homovanillate. 3-Methoxy-4-hydroxyphenylacetaldehyde + NADP+ + H2O <=> Homovanillate + NADPH + H+ (R04889, EC 1.2.1.5). Catalysed by aldehyde dehydrogenase (NAD(P)+): 110129395, ALDH3B1, ALDH3A1.
- gamma-L-Glutamyl-L-cysteine <=> 5-Oxoproline + L-Cysteine (R02743, EC 4.3.2.9). Catalysed by gamma-glutamylcyclotransferase: GGCT (110136653).
- 5-Oxoproline <=> L-Glutamate. ATP + 5-Oxoproline + 2 H2O <=> ADP + Orthophosphate + L-Glutamate (R00251, EC 3.5.2.9). Catalysed by 5-oxoprolinase (ATP-hydrolysing): OPLAH (110131312).
- Propanoate <=> Propanoyl-CoA. ATP + Propanoate + CoA <=> AMP + Diphosphate + Propanoyl-CoA (R00925, EC 6.2.1.1, 6.2.1.17). Catalysed by acetyl-CoA synthetase: ACSS1, ACSS2; propionyl-CoA synthetase: ACSS3 (110124664).
- D-Tagatose 6-phosphate <=> D-Tagatose 1,6-bisphosphate. D-Tagatose 6-phosphate + ATP <=> D-Tagatose 1,6-bisphosphate + ADP (R03236, EC 2.7.1.11). Catalysed by 6-phosphofructokinase 1: PFKL, PFKP, PFKM.
- D-Tagatose 6-phosphate <=> D-Tagatose 1,6-bisphosphate. CTP + D-Tagatose 6-phosphate <=> CDP + D-Tagatose 1,6-bisphosphate (R03237, EC 2.7.1.11). Catalysed by 6-phosphofructokinase 1: PFKL, PFKP, PFKM.
- D-Tagatose 6-phosphate <=> D-Tagatose 1,6-bisphosphate. UTP + D-Tagatose 6-phosphate <=> UDP + D-Tagatose 1,6-bisphosphate (R03238, EC 2.7.1.11). Catalysed by 6-phosphofructokinase 1: PFKL, PFKP, PFKM.
- D-Tagatose 6-phosphate <=> D-Tagatose 1,6-bisphosphate. ITP + D-Tagatose 6-phosphate <=> IDP + D-Tagatose 1,6-bisphosphate (R03239, EC 2.7.1.11). Catalysed by 6-phosphofructokinase 1: PFKL, PFKP, PFKM.
- D-myo-Inositol 1,4,5-trisphosphate <=> 1D-myo-Inositol 1,4-bisphosphate. D-myo-Inositol 1,4,5-trisphosphate + H2O <=> 1D-myo-Inositol 1,4-bisphosphate + Orthophosphate (R03394, EC 3.1.3.56). Catalysed by inositol polyphosphate 5-phosphatase INPP5A: INPP5A; inositol polyphosphate 5-phosphatase INPP5J/K: INPP5J, INPP5K.
- 1D-myo-Inositol 1,4-bisphosphate <=> myo-Inositol 4-phosphate. 1D-myo-Inositol 1,4-bisphosphate + H2O <=> myo-Inositol 4-phosphate + Orthophosphate (R03393, EC 3.1.3.57). Catalysed by inositol polyphosphate 1-phosphatase: INPP1.
- myo-Inositol 4-phosphate <=> myo-Inositol. myo-Inositol 4-phosphate + H2O <=> myo-Inositol + Orthophosphate (R01186, EC 3.1.3.25). Catalysed by myo-inositol-1(or 4)-monophosphatase: IMPA1, IMPA2.
- D-myo-Inositol 1,4,5-trisphosphate <=> 1D-myo-Inositol 1,3,4,5-tetrakisphosphate. 1D-myo-Inositol 1,3,4,5-tetrakisphosphate + H2O <=> D-myo-Inositol 1,4,5-trisphosphate + Orthophosphate (R03434, EC 3.1.3.62). Catalysed by multiple inositol-polyphosphate phosphatase / 2,3-bisphosphoglycerate 3-phosphatase: MINPP1.
- 1D-myo-Inositol 1,3,4,5-tetrakisphosphate <=> 1D-myo-Inositol 1,3,4-trisphosphate. ATP + 1D-myo-Inositol 1,3,4-trisphosphate <=> ADP + 1D-myo-Inositol 1,3,4,5-tetrakisphosphate (R03428, EC 2.7.1.159). Catalysed by inositol-1,3,4-trisphosphate 5/6-kinase / inositol-tetrakisphosphate 1-kinase: ITPK1.
- D-myo-Inositol 1,4,5-trisphosphate <=> 1D-myo-Inositol 1,4,5,6-tetrakisphosphate. ATP + D-myo-Inositol 1,4,5-trisphosphate <=> ADP + 1D-myo-Inositol 1,4,5,6-tetrakisphosphate (R05800, EC 2.7.1.151). Catalysed by inositol-polyphosphate multikinase: IPMK.
- 1D-myo-Inositol 1,4,5,6-tetrakisphosphate <=> 1D-myo-Inositol 1,3,4,5,6-pentakisphosphate. ATP + 1D-myo-Inositol 1,4,5,6-tetrakisphosphate <=> ADP + 1D-myo-Inositol 1,3,4,5,6-pentakisphosphate (R05801, EC 2.7.1.151). Catalysed by inositol-polyphosphate multikinase: IPMK.
- Putrescine <=> 4-Aminobutyraldehyde. Putrescine + Oxygen + H2O <=> 4-Aminobutyraldehyde + Ammonia + Hydrogen peroxide (R01151, EC 1.4.3.22). Catalysed by diamine oxidase: AOC1.
- 4-Aminobutyraldehyde <=> 4-Aminobutanoate. 4-Aminobutyraldehyde + NADP+ + H2O <=> 4-Aminobutanoate + NADPH + H+ (R01986, EC 1.2.1.3). Catalysed by aldehyde dehydrogenase (NAD+): ALDH3A2, ALDH2, ALDH1B1; aldehyde dehydrogenase family 9 member A1: ALDH9A1; aldehyde dehydrogenase family 7 member A1: ALDH7A1.
- 4-Aminobutyraldehyde <=> 4-Aminobutanoate. 4-Aminobutyraldehyde + NAD+ + H2O <=> 4-Aminobutanoate + NADH + H+ (R02549, EC 1.2.1.3). Catalysed by aldehyde dehydrogenase (NAD+): ALDH3A2, ALDH2, ALDH1B1; aldehyde dehydrogenase family 9 member A1: ALDH9A1; aldehyde dehydrogenase family 7 member A1: ALDH7A1.
- Putrescine <=> N-Acetylputrescine. Acetyl-CoA + Putrescine <=> CoA + N-Acetylputrescine (R01154, EC 2.3.1.57). Catalysed by diamine N-acetyltransferase: SAT2 (110121812), SAT1 (110143443).
- Spermidine <=> Spermine. S-Adenosylmethioninamine + Spermidine <=> 5'-Methylthioadenosine + Spermine (R02869, EC 2.5.1.22). Catalysed by spermine synthase: SMS (110130795).
- 5-Hydroxy-L-tryptophan <=> 5-Hydroxy-N-formylkynurenine. 5-Hydroxy-L-tryptophan + Oxygen <=> 5-Hydroxy-N-formylkynurenine (R02702, EC 1.13.11.52). Catalysed by indoleamine 2,3-dioxygenase: IDO2, IDO1.
- 5-Hydroxy-N-formylkynurenine <=> 5-Hydroxykynurenine. 5-Hydroxy-N-formylkynurenine + H2O <=> 5-Hydroxykynurenine + Formate (R04911, EC 3.5.1.9). Catalysed by arylformamidase: AFMID.
- L-Noradrenaline <=> 3,4-Dihydroxymandelaldehyde. L-Noradrenaline + H2O + Oxygen <=> 3,4-Dihydroxymandelaldehyde + Ammonia + Hydrogen peroxide (R02532, EC 1.4.3.4). Catalysed by monoamine oxidase: MAOB, MAOA.
- 3,4-Dihydroxymandelaldehyde <=> L-Adrenaline. L-Adrenaline + H2O + Oxygen <=> 3,4-Dihydroxymandelaldehyde + Methylamine + Hydrogen peroxide (R02919, EC 1.4.3.4). Catalysed by monoamine oxidase: MAOB, MAOA.
- L-Adrenaline <=> L-Metanephrine. S-Adenosyl-L-methionine + L-Adrenaline <=> S-Adenosyl-L-homocysteine + L-Metanephrine (R02920, EC 2.1.1.6). Catalysed by catechol O-methyltransferase: COMT, TOMT.
- L-Metanephrine <=> 3-Methoxy-4-hydroxyphenylglycolaldehyde. L-Metanephrine + H2O + Oxygen <=> 3-Methoxy-4-hydroxyphenylglycolaldehyde + Hydrogen peroxide + Methylamine (R04894, EC 1.4.3.4). Catalysed by monoamine oxidase: MAOB, MAOA.
- 3-Methoxy-4-hydroxyphenylglycolaldehyde <=> 3-Methoxy-4-hydroxymandelate. 3-Methoxy-4-hydroxyphenylglycolaldehyde + NAD+ + H2O <=> 3-Methoxy-4-hydroxymandelate + NADH + H+ (R04891, EC 1.2.1.5). Catalysed by aldehyde dehydrogenase (NAD(P)+): 110129395, ALDH3B1, ALDH3A1.
- 3-Methoxy-4-hydroxyphenylglycolaldehyde <=> 3-Methoxy-4-hydroxymandelate. 3-Methoxy-4-hydroxyphenylglycolaldehyde + NADP+ + H2O <=> 3-Methoxy-4-hydroxymandelate + NADPH + H+ (R04892, EC 1.2.1.5). Catalysed by aldehyde dehydrogenase (NAD(P)+): 110129395, ALDH3B1, ALDH3A1.
- 3,4-Dihydroxymandelaldehyde <=> 3,4-Dihydroxyphenylethyleneglycol. 3,4-Dihydroxyphenylethyleneglycol + NAD+ <=> 3,4-Dihydroxymandelaldehyde + NADH + H+ (R04880, EC 1.1.1.1). Catalysed by S-(hydroxymethyl)glutathione dehydrogenase / alcohol dehydrogenase: ADH5; alcohol dehydrogenase 1/7: 110144519; alcohol dehydrogenase 6: 110142457; alcohol dehydrogenase 4: ADH4.
- 3,4-Dihydroxyphenylethyleneglycol <=> 3-Methoxy-4-hydroxyphenylethyleneglycol. S-Adenosyl-L-methionine + 3,4-Dihydroxyphenylethyleneglycol <=> S-Adenosyl-L-homocysteine + 3-Methoxy-4-hydroxyphenylethyleneglycol (R04881, EC 2.1.1.6). Catalysed by catechol O-methyltransferase: COMT, TOMT.
- 3,4-Dihydroxymandelaldehyde <=> 3,4-Dihydroxymandelate. 3,4-Dihydroxymandelaldehyde + NAD+ + H2O <=> 3,4-Dihydroxymandelate + NADH + H+ (R04882, EC 1.2.1.5). Catalysed by aldehyde dehydrogenase (NAD(P)+): 110129395, ALDH3B1, ALDH3A1.
- 3,4-Dihydroxymandelate <=> 3-Methoxy-4-hydroxymandelate. S-Adenosyl-L-methionine + 3,4-Dihydroxymandelate <=> S-Adenosyl-L-homocysteine + 3-Methoxy-4-hydroxymandelate (R04887, EC 2.1.1.6). Catalysed by catechol O-methyltransferase: COMT, TOMT.
- 3,4-Dihydroxymandelaldehyde <=> 3,4-Dihydroxymandelate. 3,4-Dihydroxymandelaldehyde + NADP+ + H2O <=> 3,4-Dihydroxymandelate + NADPH + H+ (R04883, EC 1.2.1.5). Catalysed by aldehyde dehydrogenase (NAD(P)+): 110129395, ALDH3B1, ALDH3A1.
- L-Noradrenaline <=> L-Normetanephrine. S-Adenosyl-L-methionine + L-Noradrenaline <=> S-Adenosyl-L-homocysteine + L-Normetanephrine (R02534, EC 2.1.1.6). Catalysed by catechol O-methyltransferase: COMT, TOMT.
- L-Normetanephrine <=> 3-Methoxy-4-hydroxyphenylglycolaldehyde. L-Normetanephrine + H2O + Oxygen <=> 3-Methoxy-4-hydroxyphenylglycolaldehyde + Ammonia + Hydrogen peroxide (R04893, EC 1.4.3.4). Catalysed by monoamine oxidase: MAOB, MAOA.
- L-Glutamate 5-semialdehyde <=> L-Glutamate. L-Glutamate 5-semialdehyde + NAD+ + H2O <=> L-Glutamate + NADH + H+ (R00245, EC 1.2.1.88). Catalysed by 1-pyrroline-5-carboxylate dehydrogenase: ALDH4A1.
- 3'-Phosphoadenylyl sulfate <=> Adenylyl sulfate. 3'-Phosphoadenylyl sulfate + H2O <=> Adenylyl sulfate + Orthophosphate (R00508, EC 3.1.3.7). Catalysed by 3'(2'), 5'-bisphosphate nucleotidase: BPNT1 (110146163); Golgi-resident PAP phosphatase: BPNT2 (110129235).
- D-Galactose <=> Galactitol. D-Galactose + NADH + H+ <=> Galactitol + NAD+ (R01093, EC 1.1.1.21). Catalysed by aldehyde reductase: 110125857.
- D-Galactose <=> Galactitol. D-Galactose + NADPH + H+ <=> Galactitol + NADP+ (R01095, EC 1.1.1.21). Catalysed by aldehyde reductase: 110125857.
- UDP-alpha-D-galactose <=> Lactose. UDP-alpha-D-galactose + D-Glucose <=> UDP + Lactose (R00503, EC 2.4.1.22). Catalysed by alpha-lactalbumin: LALBA (110142271); beta-1,4-galactosyltransferase 1: B4GALT1; beta-1,4-galactosyltransferase 2: B4GALT2.
- Lactose <=> alpha-D-Glucose + D-Galactose. Lactose + H2O <=> alpha-D-Glucose + D-Galactose (R01678, EC 3.2.1.108, 3.2.1.23). Catalysed by lactase-phlorizin hydrolase: LCT (110128453); beta-galactosidase: GLB1.
- Raffinose <=> Sucrose. Raffinose + H2O <=> D-Galactose + Sucrose (R01103, EC 3.2.1.22). Catalysed by alpha-galactosidase: GLA (110124398).
- Melibiose <=> D-Glucose. Melibiose + H2O <=> D-Galactose + D-Glucose (R01101, EC 3.2.1.22). Catalysed by alpha-galactosidase: GLA.
- D-Gal alpha 1->6D-Gal alpha 1->6D-Glucose <=> D-Galactose. D-Gal alpha 1->6D-Gal alpha 1->6D-Glucose + H2O <=> D-Galactose + Melibiose (R05549, EC 3.2.1.22). Catalysed by alpha-galactosidase: GLA.
- Raffinose <=> Stachyose. Stachyose + H2O <=> Raffinose + D-Galactose (R03634, EC 3.2.1.22). Catalysed by alpha-galactosidase: GLA.
- 1-Alkyl-2-acylglycerol <=> 1-Alkyl-2-acylglycerophosphoethanolamine. CDP-ethanolamine + 1-Alkyl-2-acylglycerol <=> CMP + 1-Alkyl-2-acylglycerophosphoethanolamine (R06364, EC 2.7.8.1). Catalysed by ethanolaminephosphotransferase: SELENOI.
- sn-Glycerol 3-phosphate <=> Glycerone phosphate. sn-Glycerol 3-phosphate + NAD+ <=> Glycerone phosphate + NADH + H+ (R00842, EC 1.1.1.8). Catalysed by glycerol-3-phosphate dehydrogenase (NAD+): GPD1L (110137989), 110140995, GPD1 (110146994).
- sn-Glycerol 3-phosphate <=> Glycerol. ATP + Glycerol <=> ADP + sn-Glycerol 3-phosphate (R00847, EC 2.7.1.30). Catalysed by glycerol kinase: GK (110123262), GK2 (110144372).
- sn-Glycerol 3-phosphate <=> Glycerone phosphate. sn-Glycerol 3-phosphate + FAD <=> Glycerone phosphate + FADH2 (R00848, EC 1.1.5.3). Catalysed by glycerol-3-phosphate dehydrogenase: GPD2 (110148453).
- Acylglycerone phosphate <=> O-Alkylglycerone phosphate. Acylglycerone phosphate + Long-chain alcohol <=> O-Alkylglycerone phosphate + Long-chain acid anion (R04311, EC 2.5.1.26). Catalysed by alkyldihydroxyacetonephosphate synthase: AGPS (110139297).
- 1-Alkyl-2-acetyl-sn-glycerol <=> 2-Acetyl-1-alkyl-sn-glycero-3-phosphocholine. CDP-choline + 1-Alkyl-2-acetyl-sn-glycerol <=> CMP + 2-Acetyl-1-alkyl-sn-glycero-3-phosphocholine (R04321, EC 2.7.8.2). Catalysed by diacylglycerol cholinephosphotransferase: CHPT1.
- 2-Acetyl-1-alkyl-sn-glycero-3-phosphocholine <=> 1-Organyl-2-lyso-sn-glycero-3-phosphocholine. Acetyl-CoA + 1-Organyl-2-lyso-sn-glycero-3-phosphocholine <=> CoA + 2-Acetyl-1-alkyl-sn-glycero-3-phosphocholine (R03437, EC 2.3.1.67). Catalysed by lysophosphatidylcholine acyltransferase / lyso-PAF acetyltransferase: 110121905, LPCAT1 (110136157), LPCAT2 (110141580); lysophospholipid acyltransferase: LPCAT4 (110144210).
- 1-Organyl-2-lyso-sn-glycero-3-phosphocholine <=> 1-Radyl-2-acyl-sn-glycero-3-phosphocholine. Acyl-CoA + 1-Organyl-2-lyso-sn-glycero-3-phosphocholine <=> CoA + 1-Radyl-2-acyl-sn-glycero-3-phosphocholine (R03438, EC 2.3.1.23). Catalysed by lysophosphatidylcholine acyltransferase / lyso-PAF acetyltransferase: 110121905, LPCAT1, LPCAT2.
- 1-Organyl-2-lyso-sn-glycero-3-phosphocholine <=> 1-Radyl-2-acyl-sn-glycero-3-phosphocholine. 1-Radyl-2-acyl-sn-glycero-3-phosphocholine + H2O <=> 1-Organyl-2-lyso-sn-glycero-3-phosphocholine + Carboxylate (R07387, EC 3.1.1.4). Catalysed by secretory phospholipase A2: PLA2G3, 110123966, PLA2G12A, PLA2G2F, PLA2G2D, 110140645, 110140647, 110140648, PLA2G2E, PLA2G2C, PLA2G5, PLA2G1B, PLA2G12B; phospholipase B1, membrane-associated: PLB1; cytosolic phospholipase A2: PLA2G4A, PLA2G4F, PLA2G4E, PLA2G4D, PLA2G4B; calcium-independent phospholipase A2: PLA2G6; HRAS-like suppressor 3: PLAAT3.
- 2-Acetyl-1-alkyl-sn-glycero-3-phosphocholine <=> 1-Organyl-2-lyso-sn-glycero-3-phosphocholine. 2-Acetyl-1-alkyl-sn-glycero-3-phosphocholine + H2O <=> 1-Organyl-2-lyso-sn-glycero-3-phosphocholine + Acetate (R04452, EC 3.1.1.47). Catalysed by platelet-activating factor acetylhydrolase: PLA2G7 (110129372), PAFAH2 (110147615); platelet-activating factor acetylhydrolase IB subunit alpha: PAFAH1B1 (110147955); platelet-activating factor acetylhydrolase IB subunit beta/gamma: PAFAH1B3 (110123331), PAFAH1B2 (110133033).
- 1,2-Diacyl-sn-glycerol <=> Phosphatidate. ATP + 1,2-Diacyl-sn-glycerol <=> ADP + Phosphatidate (R02240, EC 2.7.1.107). Catalysed by diacylglycerol kinase (ATP): DGKB (110124682), DGKZ (110130061), DGKA (110131477), DGKG (110134039), DGKI (110134726), DGKD (110137501), DGKK (110139465), DGKQ (110140828), DGKE (110143601), DGKH (110145566).
- N-Acetyl-D-glucosamine 6-phosphate <=> D-Glucosamine 6-phosphate. N-Acetyl-D-glucosamine 6-phosphate + H2O <=> D-Glucosamine 6-phosphate + Acetate (R02059, EC 3.5.1.25). Catalysed by N-acetylglucosamine-6-phosphate deacetylase: AMDHD2 (110139596).
- cis-4-Hydroxy-D-proline <=> 1-Pyrroline-4-hydroxy-2-carboxylate. cis-4-Hydroxy-D-proline + Oxygen <=> 1-Pyrroline-4-hydroxy-2-carboxylate + Hydrogen peroxide (R04221, EC 1.4.3.3). Catalysed by D-amino-acid oxidase: DAO.
- 3-(Methylthio)propanoate <=> 1,2-Dihydroxy-5-(methylthio)pent-1-en-3-one. 1,2-Dihydroxy-5-(methylthio)pent-1-en-3-one + Oxygen <=> 3-(Methylthio)propanoate + Formate + CO (R07363, EC 1.13.11.53). Catalysed by 1,2-dihydroxy-3-keto-5-methylthiopentene dioxygenase: ADI1.
- Ethylene oxide <=> Ethylene glycol. Ethylene oxide + H2O <=> Ethylene glycol (R05842, EC 3.3.2.10). Catalysed by soluble epoxide hydrolase / lipid-phosphate phosphatase: EPHX2 (110140275).
- Phytic acid <=> 1-Diphosinositol pentakisphosphate. ATP + Phytic acid <=> ADP + 1-Diphosinositol pentakisphosphate (R05799, EC 2.7.4.24). Catalysed by inositol-hexakisphosphate/diphosphoinositol-pentakisphosphate 1-kinase: PPIP5K1 (110129806), PPIP5K2 (110135521).
- 1-Diphosinositol pentakisphosphate <=> 1D-myo-Inositol 1,5-bis(diphosphate) 2,3,4,6-tetrakisphosphate. ATP + 1-Diphosinositol pentakisphosphate <=> ADP + 1D-myo-Inositol 1,5-bis(diphosphate) 2,3,4,6-tetrakisphosphate (R10548, EC 2.7.4.21). Catalysed by inositol-hexakisphosphate 5-kinase: IP6K3 (110130150), IP6K1 (110152273), IP6K2 (110152374).
- Phytic acid <=> 5-PP-InsP5. ATP + Phytic acid <=> ADP + 5-PP-InsP5 (R09087, EC 2.7.4.21). Catalysed by inositol-hexakisphosphate 5-kinase: IP6K3, IP6K1, IP6K2.
- 5-PP-InsP5 <=> 1D-myo-Inositol 1,5-bis(diphosphate) 2,3,4,6-tetrakisphosphate. ATP + 5-PP-InsP5 <=> ADP + 1D-myo-Inositol 1,5-bis(diphosphate) 2,3,4,6-tetrakisphosphate (R08964, EC 2.7.4.24). Catalysed by inositol-hexakisphosphate/diphosphoinositol-pentakisphosphate 1-kinase: PPIP5K1, PPIP5K2.
- Calcidiol <=> Secalciferol. Calcidiol + 2 Reduced adrenal ferredoxin + 2 H+ + Oxygen <=> Secalciferol + 2 Oxidized adrenal ferredoxin + H2O (R09516, EC 1.14.15.16). Catalysed by vitamin D3 24-hydroxylase: CYP24A1 (110151247).
- Calcitriol <=> Calcitetrol. Calcitriol + 2 Reduced adrenal ferredoxin + 2 H+ + Oxygen <=> Calcitetrol + 2 Oxidized adrenal ferredoxin + H2O (R09515, EC 1.14.15.16). Catalysed by vitamin D3 24-hydroxylase: CYP24A1.
- 1-Acylglycerol <=> 1-Acyl-sn-glycerol 3-phosphate. ATP + 1-Acylglycerol <=> ADP + 1-Acyl-sn-glycerol 3-phosphate (R02757, EC 2.7.1.94). Catalysed by acylglycerol kinase: AGK (110138098).
- 1-Acylglycerol <=> 1,2-Diacyl-sn-glycerol. Acyl-CoA + 1-Acylglycerol <=> CoA + 1,2-Diacyl-sn-glycerol (R03755, EC 2.3.1.22). Catalysed by 2-acylglycerol O-acyltransferase 3: 110126434, 110126507; 2-acylglycerol O-acyltransferase 2: 110136482; 2-acylglycerol O-acyltransferase 1: MOGAT1 (110148661).
- 1-Acylglycerol <=> 1,2-Diacyl-sn-glycerol. 2,3-Dehydroacyl-CoA + 1-Acylglycerol <=> CoA + 1,2-Diacyl-sn-glycerol (R03756, EC 2.3.1.22). Catalysed by 2-acylglycerol O-acyltransferase 3: 110126434, 110126507; 2-acylglycerol O-acyltransferase 2: 110136482; 2-acylglycerol O-acyltransferase 1: MOGAT1.
- Lactosylceramide <=> Globotriaosylceramide. H2O + Globotriaosylceramide <=> D-Galactose + Lactosylceramide (R05961, EC 3.2.1.22). Catalysed by alpha-galactosidase: GLA.
- Globotriaosylceramide <=> Globoside. H2O + Globoside <=> N-Acetyl-D-galactosamine + Globotriaosylceramide (R05963, EC 3.2.1.52). Catalysed by hexosaminidase: HEXB, HEXA.
- Globoside <=> Galactosylgloboside. UDP-D-galactose + Globoside <=> UDP + Galactosylgloboside (R05964, EC 2.4.1.-). Catalysed by beta-1,3-galactosyltransferase 5: B3GALT5.
- Galactosylgloboside <=> Monosialylgalactosylgloboside. CMP-N-acetylneuraminate + Galactosylgloboside <=> CMP + Monosialylgalactosylgloboside (R05967, EC 2.4.3.2). Catalysed by beta-galactoside alpha-2,3-sialyltransferase (sialyltransferase 4A): ST3GAL1; beta-galactoside alpha-2,3-sialyltransferase (sialyltransferase 4B): ST3GAL2.
- Monosialylgalactosylgloboside <=> V3(NeuAc)2-Gb5Cer. Monosialylgalactosylgloboside + CMP-N-acetylneuraminate <=> V3(NeuAc)2-Gb5Cer + CMP (R13175, EC 2.4.3.8). Catalysed by alpha-N-acetylneuraminate alpha-2,8-sialyltransferase (sialyltransferase 8A): ST8SIA1.
- Globoside <=> IV4-alpha-Gal-Gb4Cer. UDP-D-galactose + Globoside <=> UDP + IV4-alpha-Gal-Gb4Cer (R11376, EC 2.4.1.228). Catalysed by lactosylceramide 4-alpha-galactosyltransferase: A4GALT.
- IV4-alpha-Gal-Gb4Cer <=> NORint. UDP-N-acetyl-D-galactosamine + IV4-alpha-Gal-Gb4Cer <=> UDP + NORint (R11379, EC 2.4.1.79). Catalysed by galactosylgalactosylglucosylceramide beta-D-acetylgalactosaminyltransferase: B3GALNT1, 139033679.
- NORint <=> NOR2 antigen. UDP-D-galactose + NORint <=> UDP + NOR2 antigen (R11377, EC 2.4.1.228). Catalysed by lactosylceramide 4-alpha-galactosyltransferase: A4GALT.
- GM3 <=> GM2. UDP-N-acetyl-D-galactosamine + GM3 <=> UDP + GM2 (R05939, EC 2.4.1.92). Catalysed by (N-Acetylneuraminyl)-galactosylglucosylceramide N-acetylgalactosaminyltransferase: B4GALNT1 (110127988).
- GM2 <=> GM1. UDP-D-galactose + GM2 <=> UDP + GM1 (R05941, EC 2.4.1.62). Catalysed by ganglioside galactosyltransferase: B3GALT4 (110130135).
- GM1 <=> GD1a. CMP-N-acetylneuraminate + GM1 <=> CMP + GD1a (R05942, EC 2.4.3.2). Catalysed by beta-galactoside alpha-2,3-sialyltransferase (sialyltransferase 4A): ST3GAL1; beta-galactoside alpha-2,3-sialyltransferase (sialyltransferase 4B): ST3GAL2.
- GD1a <=> GT1a. CMP-N-acetylneuraminate + GD1a <=> CMP + GT1a (R05943, EC 2.4.3.-). Catalysed by alpha-N-acetyl-neuraminate alpha-2,8-sialyltransferase (sialyltransferase 8E): ST8SIA5.
- GM2 <=> GM1. GM1 + H2O <=> GM2 + D-Galactose (R06010, EC 3.2.1.23). Catalysed by beta-galactosidase: GLB1.
- GM3 <=> GM2. GM2 + H2O <=> GM3 + N-Acetyl-D-galactosamine (R06004, EC 3.2.1.52). Catalysed by hexosaminidase: HEXB, HEXA.
- GD3 <=> GD2. UDP-N-acetyl-D-galactosamine + GD3 <=> UDP + GD2 (R05946, EC 2.4.1.92). Catalysed by (N-Acetylneuraminyl)-galactosylglucosylceramide N-acetylgalactosaminyltransferase: B4GALNT1.
- GD2 <=> GD1b. UDP-D-galactose + GD2 <=> UDP + GD1b (R05948, EC 2.4.1.62). Catalysed by ganglioside galactosyltransferase: B3GALT4.

This pathway is Metabolic pathways - Odocoileus virginianus (white-tailed deer).
KEGG pathway ovr01100
